A KEGG organism pathway
Organism: Brassica napus (rape) (Eukaryotes > Plants > Eudicots > Mustard family) (part 2 of 17)
Derived from the reference map by orthology, which does not show that the pathway is active here.

Reaction sequence 4 (genes listed for only part of it)
7) trans-2-Enoyl-OPC8-CoA => 3-Oxo-OPC8-CoA. 3-Hydroxy-OPC8-CoA <=> trans-2-Enoyl-OPC8-CoA + H2O (R07889, EC 4.2.1.17). Catalysed by enoyl-CoA hydratase/3-hydroxyacyl-CoA dehydrogenase: 106346097, 106348746, 106349686, 106361183, 106375554, 106388929, 106389027, 106389792, 106398246, 106401486, 106409243, 106415581, 111213653, 125590726. Alternatively: 3-Hydroxy-OPC8-CoA + NAD+ <=> 3-Oxo-OPC8-CoA + NADH + H+ (R07890, EC 1.1.1.211, 1.1.1.35). Catalysed by enoyl-CoA hydratase/3-hydroxyacyl-CoA dehydrogenase: 106346097, 106348746, 106349686, 106361183, 106375554, 106388929, 106389027, 106389792, 106398246, 106401486, 106409243, 106415581, 111213653, 125590726.
8) 3-Oxo-OPC8-CoA <=> OPC6-CoA. OPC6-CoA + Acetyl-CoA <=> CoA + 3-Oxo-OPC8-CoA (R07891, EC 2.3.1.16). Catalysed by acetyl-CoA acyltransferase 1: 106377104, 106377106, 106382478, 106388024, 106401070, 106403192, 106424343, 106437788, 106447138, 111199887, 125585841.
9) OPC6-CoA <=> trans-2-Enoyl-OPC6-CoA. OPC6-CoA + FAD <=> trans-2-Enoyl-OPC6-CoA + FADH2 (R07892, EC 1.3.3.6). Catalysed by acyl-CoA oxidase: 106348000, 106367680, 106388108, 106388175, 106390738, 106401291, 106401308, 106401309, 106402802, 106406258, 106414551, 106427050, 106427073, 106427074, 106437075, 106437449, 106437859, 106441260, 106445649, 111212065.
10) trans-2-Enoyl-OPC6-CoA => 3-Oxo-OPC6-CoA. 3-Hydroxy-OPC6-CoA <=> trans-2-Enoyl-OPC6-CoA + H2O (R07893, EC 4.2.1.17). Catalysed by enoyl-CoA hydratase/3-hydroxyacyl-CoA dehydrogenase: 106346097, 106348746, 106349686, 106361183, 106375554, 106388929, 106389027, 106389792, 106398246, 106401486, 106409243, 106415581, 111213653, 125590726. Alternatively: 3-Hydroxy-OPC6-CoA + NAD+ <=> 3-Oxo-OPC6-CoA + NADH + H+ (R07894, EC 1.1.1.211, 1.1.1.35). Catalysed by enoyl-CoA hydratase/3-hydroxyacyl-CoA dehydrogenase: 106346097, 106348746, 106349686, 106361183, 106375554, 106388929, 106389027, 106389792, 106398246, 106401486, 106409243, 106415581, 111213653, 125590726.
11) 3-Oxo-OPC6-CoA <=> OPC4-CoA. OPC4-CoA + Acetyl-CoA <=> CoA + 3-Oxo-OPC6-CoA (R07895, EC 2.3.1.16). Catalysed by acetyl-CoA acyltransferase 1: 106377104, 106377106, 106382478, 106388024, 106401070, 106403192, 106424343, 106437788, 106447138, 111199887, 125585841.
12) OPC4-CoA <=> trans-2-Enoyl-OPC4-CoA. OPC4-CoA + FAD <=> trans-2-Enoyl-OPC4-CoA + FADH2 (R07896, EC 1.3.3.6). Catalysed by acyl-CoA oxidase: 106348000, 106367680, 106388108, 106388175, 106390738, 106401291, 106401308, 106401309, 106402802, 106406258, 106414551, 106427050, 106427073, 106427074, 106437075, 106437449, 106437859, 106441260, 106445649, 111212065.
13) trans-2-Enoyl-OPC4-CoA => 3-Oxo-OPC4-CoA. 3-Hydroxy-OPC4-CoA <=> trans-2-Enoyl-OPC4-CoA + H2O (R07897, EC 4.2.1.17). Catalysed by enoyl-CoA hydratase/3-hydroxyacyl-CoA dehydrogenase: 106346097, 106348746, 106349686, 106361183, 106375554, 106388929, 106389027, 106389792, 106398246, 106401486, 106409243, 106415581, 111213653, 125590726. Alternatively: 3-Hydroxy-OPC4-CoA + NAD+ <=> 3-Oxo-OPC4-CoA + NADH + H+ (R07898, EC 1.1.1.211, 1.1.1.35). Catalysed by enoyl-CoA hydratase/3-hydroxyacyl-CoA dehydrogenase: 106346097, 106348746, 106349686, 106361183, 106375554, 106388929, 106389027, 106389792, 106398246, 106401486, 106409243, 106415581, 111213653, 125590726.
14) 3-Oxo-OPC4-CoA <=> (+)-7-Isojasmonic acid CoA. (+)-7-Isojasmonic acid CoA + Acetyl-CoA <=> CoA + 3-Oxo-OPC4-CoA (R07899, EC 2.3.1.16). Catalysed by acetyl-CoA acyltransferase 1: 106377104, 106377106, 106382478, 106388024, 106401070, 106403192, 106424343, 106437788, 106447138, 111199887, 125585841.
15) (+)-7-Isojasmonic acid CoA <=> (+)-7-Isojasmonic acid. Reaction R07902. No gene is listed for this step.

Reaction sequence 5
1) Dolichyl phosphate <=> N-Acetyl-D-glucosaminyldiphosphodolichol. UDP-N-acetyl-alpha-D-glucosamine + Dolichyl phosphate <=> UMP + N-Acetyl-D-glucosaminyldiphosphodolichol (R05969, EC 2.7.8.15). Catalysed by UDP-N-acetylglucosamine--dolichyl-phosphate N-acetylglucosaminephosphotransferase: 106368013, 106396654, 106407313, 106436040, 106445211, 125585419.
2) N-Acetyl-D-glucosaminyldiphosphodolichol <=> N,N'-Chitobiosyldiphosphodolichol. UDP-N-acetyl-D-glucosamine + N-Acetyl-D-glucosaminyldiphosphodolichol <=> UDP + N,N'-Chitobiosyldiphosphodolichol (R05970, EC 2.4.1.141). Catalysed by beta-1,4-N-acetylglucosaminyltransferase: 106437451, 111215045; beta-1,4-N-acetylglucosaminyltransferase: 106360861, 106391881, 106410887, 106423574, 106430632, 106440190, 111200928, 111215166.
3) N,N'-Chitobiosyldiphosphodolichol <=> (GlcNAc)2 (Man)1 (PP-Dol)1. GDP-D-mannose + N,N'-Chitobiosyldiphosphodolichol <=> GDP + G00003 (R05972, EC 2.4.1.142). Catalysed by beta-1,4-mannosyltransferase: 106346759, 106365597, 106415989, 106416106.
4) (GlcNAc)2 (Man)1 (PP-Dol)1 <=> (GlcNAc)2 (Man)2 (PP-Dol)1. GDP-D-mannose + G00003 <=> GDP + G00004 (R05973, EC 2.4.1.132). Catalysed by alpha-1,3/alpha-1,6-mannosyltransferase: 106354674, 125589180.
5) (GlcNAc)2 (Man)2 (PP-Dol)1 <=> (GlcNAc)2 (Man)3 (PP-Dol)1. GDP-D-mannose + G00004 <=> GDP + G00005 (R06238, EC 2.4.1.257). Catalysed by alpha-1,3/alpha-1,6-mannosyltransferase: 106354674, 125589180.
6) (GlcNAc)2 (Man)3 (PP-Dol)1 <=> (GlcNAc)2 (Man)4 (PP-Dol)1. G00005 + GDP-D-mannose <=> G10526 + GDP (R06127, EC 2.4.1.131). Catalysed by alpha-1,2-mannosyltransferase: 106397173, 106450839.
7) (GlcNAc)2 (Man)4 (PP-Dol)1 <=> (GlcNAc)2 (Man)5 (PP-Dol)1. G10526 + GDP-D-mannose <=> G00006 + GDP (R06128, EC 2.4.1.131). Catalysed by alpha-1,2-mannosyltransferase: 106397173, 106450839.
8) (GlcNAc)2 (Man)5 (PP-Dol)1 <=> (GlcNAc)2 (Man)6 (PP-Dol)1. Dolichyl phosphate D-mannose + G00006 <=> Dolichyl phosphate + G10595 (R06258, EC 2.4.1.258). Catalysed by alpha-1,3-mannosyltransferase: 106390417, 106450414.
9) (GlcNAc)2 (Man)6 (PP-Dol)1 <=> (GlcNAc)2 (Man)7 (PP-Dol)1. Dolichyl phosphate D-mannose + G10595 <=> Dolichyl phosphate + G10596 (R06259, EC 2.4.1.259). Catalysed by alpha-1,2-mannosyltransferase: 106346739, 106365573, 106387598, 106387601, 106411958.
10) (GlcNAc)2 (Man)7 (PP-Dol)1 <=> (GlcNAc)2 (Man)8 (PP-Dol)1. Dolichyl phosphate D-mannose + G10596 <=> Dolichyl phosphate + G10597 (R06260, EC 2.4.1.260). Catalysed by alpha-1,6-mannosyltransferase: 106370825, 106400825, 106426032, 106434177.
11) (GlcNAc)2 (Man)8 (PP-Dol)1 <=> (GlcNAc)2 (Man)9 (PP-Dol)1. Dolichyl phosphate D-mannose + G10597 <=> Dolichyl phosphate + G00007 (R06261, EC 2.4.1.261). Catalysed by alpha-1,2-mannosyltransferase: 106346739, 106365573, 106387598, 106387601, 106411958.
12) From the substrate of step 1: Dolichyl phosphate <=> Dolichyl beta-D-glucosyl phosphate. UDP-glucose + Dolichyl phosphate <=> UDP + Dolichyl beta-D-glucosyl phosphate (R01005, EC 2.4.1.117). Catalysed by dolichyl-phosphate beta-glucosyltransferase: 106381472, 106391391, 106420800, 106438081, 106451005.
13) Dolichyl beta-D-glucosyl phosphate + (GlcNAc)2 (Man)9 (PP-Dol)1 <=> (Glc)1 (GlcNAc)2 (Man)9 (PP-Dol)1. Dolichyl D-glucosyl phosphate + G00007 <=> Dolichyl phosphate + G10598 (R06262, EC 2.4.1.267). Catalysed by alpha-1,3-glucosyltransferase: 106429447, 111215031.
14) (Glc)1 (GlcNAc)2 (Man)9 (PP-Dol)1 <=> (Glc)2 (GlcNAc)2 (Man)9 (PP-Dol)1. Dolichyl D-glucosyl phosphate + G10598 <=> Dolichyl phosphate + G10599 (R06263, EC 2.4.1.265). Catalysed by alpha-1,3-glucosyltransferase: 106395829, 106450775, 125609245.
15) (Glc)2 (GlcNAc)2 (Man)9 (PP-Dol)1 <=> (Glc)3 (GlcNAc)2 (Man)9 (PP-Dol)1. Dolichyl D-glucosyl phosphate + G10599 <=> Dolichyl phosphate + G00008 (R06264, EC 2.4.1.256). Catalysed by alpha-1,2-glucosyltransferase: 106429035, 106433531, 106433532, 106448826, 106448834, 125599921.

Reaction sequence 6
1) CO2 + D-Ribulose 1,5-bisphosphate <=> 3-Phospho-D-glycerate. D-Ribulose 1,5-bisphosphate + CO2 + H2O <=> 2 3-Phospho-D-glycerate (R00024, EC 4.1.1.39). Catalysed by ribulose-bisphosphate carboxylase large chain: rbcL (11542073); ribulose-bisphosphate carboxylase small chain: 106352647, 106352649, 106365777, 106376497, 106376498, 106379349, 106381060, 106391848, 106391858, 106391883, 106429430, 106429432, 106429433, 106444894, 106444895, 106446351, 111203371, 125599604, RBCS2 (125607892), 125607894.
2) 3-Phospho-D-glycerate <=> 3-Phospho-D-glyceroyl phosphate. ATP + 3-Phospho-D-glycerate <=> ADP + 3-Phospho-D-glyceroyl phosphate (R01512, EC 2.7.2.3). Catalysed by phosphoglycerate kinase: 106353104, 106354791, 106355669, 106377486, 106381505, 106389844, 106400714, 106406490, 106429698, 106430726, 106452363, 106452368, 111206472, 111210737, 125588683, 125594942.
3) 3-Phospho-D-glyceroyl phosphate <=> D-Glyceraldehyde 3-phosphate. D-Glyceraldehyde 3-phosphate + Orthophosphate + NAD+ <=> 3-Phospho-D-glyceroyl phosphate + NADH + H+ (R01061, EC 1.2.1.12). Catalysed by glyceraldehyde 3-phosphate dehydrogenase (phosphorylating): 106345953, 106346782, 106353401, 106362081, 106365675, 106376263, 106381508, 106382350, 106390166, 106406867, 106415413, 106429670, 106429798, 106433330, 106434792, 106438973, 106445287, 106447623, 106450737, 111213507, 125587676, 125591162, 125593948. Alternatively: D-Glyceraldehyde 3-phosphate + Orthophosphate + NADP+ <=> 3-Phospho-D-glyceroyl phosphate + NADPH + H+ (R01063, EC 1.2.1.13). Catalysed by glyceraldehyde-3-phosphate dehydrogenase (NADP+) (phosphorylating): 106346458, 106349325, 106361259, 106367141, 106400587, 106400630, 106400839, 106405503, 106409666, 106412548.
4) D-Glyceraldehyde 3-phosphate <=> Glycerone phosphate (R01015, EC 5.3.1.1). Catalysed by triosephosphate isomerase (TIM): 106354929, 106357589, 106357590, 106368808, 106415572, 106420738, 106445356, 106445357, 125607974.
5) D-Glyceraldehyde 3-phosphate + Glycerone phosphate <=> D-Fructose 1,6-bisphosphate. D-Fructose 1,6-bisphosphate <=> Glycerone phosphate + D-Glyceraldehyde 3-phosphate (R01068, EC 4.1.2.13). Catalysed by fructose-bisphosphate aldolase, class I: 106349490, 106358261, 106361479, 106367801, 106367922, 106368818, 106370013, 106372316, 106372647, 106381931, 106382027, 106389141, 106391482, 106395718, 106405688, 106410387, 106415318, 106420760, 106425542, 106428297, 106438881, 106445170, 106446362, 106452433, 106454460, 111206734, 111207118, 111210709, 125594078.
6) D-Fructose 1,6-bisphosphate <=> D-Fructose 6-phosphate. D-Fructose 1,6-bisphosphate + H2O <=> D-Fructose 6-phosphate + Orthophosphate (R00762, EC 3.1.3.11). Catalysed by fructose-1,6-bisphosphatase I: 106348054, 106382775, 106399660, 106401056, 106415159, 106421663, 106426647, 106437677, 106445523, 111211517, 111211519, 111213425.
7) D-Fructose 6-phosphate + D-Glyceraldehyde 3-phosphate <=> D-Erythrose 4-phosphate + D-Xylulose 5-phosphate (R01067, EC 2.2.1.1). Catalysed by transketolase: 106391893, 106396106, 106414826, 106414846, 106445048, 106450752, 106450905, 111215158.
8) D-Erythrose 4-phosphate + Glycerone phosphate <=> Sedoheptulose 1,7-bisphosphate. Sedoheptulose 1,7-bisphosphate <=> Glycerone phosphate + D-Erythrose 4-phosphate (R01829, EC 4.1.2.13). Catalysed by fructose-bisphosphate aldolase, class I: 106349490, 106358261, 106361479, 106367801, 106367922, 106368818, 106370013, 106372316, 106372647, 106381931, 106382027, 106389141, 106391482, 106395718, 106405688, 106410387, 106415318, 106420760, 106425542, 106428297, 106438881, 106445170, 106446362, 106452433, 106454460, 111206734, 111207118, 111210709, 125594078.
9) From the product of step 7: D-Erythrose 4-phosphate + D-Fructose 6-phosphate <=> Sedoheptulose 7-phosphate + D-Glyceraldehyde 3-phosphate. Sedoheptulose 7-phosphate + D-Glyceraldehyde 3-phosphate <=> D-Erythrose 4-phosphate + D-Fructose 6-phosphate (R08575, EC 2.2.1.2). Catalysed by transaldolase: 106345855, 106372299, 106372300, 106376238, 106384143, 106401634, 106431896, 106431950, 111201488, 111204272.
10) From the product of step 8: Sedoheptulose 1,7-bisphosphate <=> Sedoheptulose 7-phosphate. Sedoheptulose 1,7-bisphosphate + H2O <=> Sedoheptulose 7-phosphate + Orthophosphate (R01845, EC 3.1.3.37). Catalysed by sedoheptulose-bisphosphatase: 106352898, 106360801, 106376615, 106414977, 106445372, 106445373, 106447941.
11) Sedoheptulose 7-phosphate + D-Glyceraldehyde 3-phosphate <=> D-Ribose 5-phosphate + D-Xylulose 5-phosphate (R01641, EC 2.2.1.1). Catalysed by transketolase: 106391893, 106396106, 106414826, 106414846, 106445048, 106450752, 106450905, 111215158.
12) D-Ribose 5-phosphate <=> D-Ribulose 5-phosphate (R01056, EC 5.3.1.6). Catalysed by ribose 5-phosphate isomerase A: 106349456, 106380459, 106381915, 106388717, 106427415, 106432962, 106433414, 106445265, 106453084, 111210813, 125587003, 125609847, 125609868.
13) From the product of step 11: D-Xylulose 5-phosphate <=> D-Ribulose 5-phosphate. D-Ribulose 5-phosphate <=> D-Xylulose 5-phosphate (R01529, EC 5.1.3.1). Catalysed by ribulose-phosphate 3-epimerase: 106419386, 106420253, 106428081, 106439925, 106446068, 106450945.
14) D-Ribulose 5-phosphate <=> D-Ribulose 1,5-bisphosphate. ATP + D-Ribulose 5-phosphate <=> ADP + D-Ribulose 1,5-bisphosphate (R01523, EC 2.7.1.19). Catalysed by phosphoribulokinase: 106365604, 106381948, 106418791, 106418927, 106435161, 106437461, 106451740, 106451744, 125574834, 125596123, 125603616.

Reaction sequence 7 (genes listed for only part of it)
1) L-Phenylalanine <=> trans-Cinnamate. L-Phenylalanine <=> trans-Cinnamate + Ammonia (R00697, EC 4.3.1.24). Catalysed by phenylalanine ammonia-lyase: 106398793, 125585654.
2) trans-Cinnamate <=> 4-Coumarate. trans-Cinnamate + [Reduced NADPH---hemoprotein reductase] + Oxygen <=> 4-Coumarate + [Oxidized NADPH---hemoprotein reductase] + H2O (R02253, EC 1.14.14.91). Catalysed by trans-cinnamate 4-monooxygenase: 106348398, 106348399, 106387868, 106387869, 106437590, 106437591, 106446415, 106451418, 111205796, 125574765, 125608065.
3) New starting compound: L-Tyrosine <=> 4-Coumarate. Reaction R00737. No gene is listed for this step.
4) 4-Coumarate <=> p-Coumaroyl-CoA. ATP + 4-Coumarate + CoA <=> AMP + Diphosphate + p-Coumaroyl-CoA (R01616, EC 6.2.1.12). Catalysed by 4-coumarate--CoA ligase: 106349075, 106364455, 106389369, 106397021, 106397425, 106405347, 106426291, 106439660, 106451642, 111212921, 125603081, 125608796, 125608797, 125609511.
5) p-Coumaroyl-CoA <=> 4-Hydroxycinnamyl aldehyde. 4-Hydroxycinnamyl aldehyde + CoA + NADP+ <=> p-Coumaroyl-CoA + NADPH + H+ (R01615, EC 1.2.1.44). Catalysed by cinnamoyl-CoA reductase: 106346798, 106354822, 106367088, 106381558, 106396237, 106414831, 106429710, 106430708.
6) 4-Hydroxycinnamyl aldehyde <=> 4-Coumaryl alcohol. 4-Hydroxycinnamyl aldehyde + NADPH + H+ <=> 4-Coumaryl alcohol + NADP+ (R07437, EC 1.1.1.195). Catalysed by cinnamyl-alcohol dehydrogenase: 106349511, 106357035, 106365960, 106377215, 106388897, 106393959, 106394935, 106400136, 106406352, 106406358, 106410867, 106412280, 106428381, 106439604, 106441131, 111204707, 111208207, 111213950; cinnamyl-alcohol dehydrogenase: 106349201, 106367240, 106396240, 106407151, 106422030, 106447215, 106447292, 125576459, 125600619, 125609340.
7) From the product of step 4: p-Coumaroyl-CoA <=> 4-Coumaroylshikimate. p-Coumaroyl-CoA + Shikimate <=> CoA + 4-Coumaroylshikimate (R02416, EC 2.3.1.133). Catalysed by shikimate O-hydroxycinnamoyltransferase: 106374616, 106380692, 106387187, 106387188, 106387189, 106387190, 106395458, 106395585, 106396668, 106405249, 106426290, 106430971, 106435490, 106435508, 106436771, 106436791, 106446740.
8) 4-Coumaroylshikimate <=> 5-O-Caffeoylshikimic acid. 4-Coumaroylshikimate + [Reduced NADPH---hemoprotein reductase] + Oxygen <=> 5-O-Caffeoylshikimic acid + [Oxidized NADPH---hemoprotein reductase] + H2O (R06582, EC 1.14.14.96). Catalysed by 5-O-(4-coumaroyl)-D-quinate 3'-monooxygenase: 106352767, 106386334, 106391625, 106395719, 106431114, 106438010, 106454525.
9) 5-O-Caffeoylshikimic acid <=> Caffeoyl-CoA. 5-O-Caffeoylshikimic acid + CoA <=> Caffeoyl-CoA + Shikimate (R07433, EC 2.3.1.133). Catalysed by shikimate O-hydroxycinnamoyltransferase: 106374616, 106380692, 106387187, 106387188, 106387189, 106387190, 106395458, 106395585, 106396668, 106405249, 106426290, 106430971, 106435490, 106435508, 106436771, 106436791, 106446740.
10) Caffeoyl-CoA <=> Feruloyl-CoA. S-Adenosyl-L-methionine + Caffeoyl-CoA <=> S-Adenosyl-L-homocysteine + Feruloyl-CoA (R01942, EC 2.1.1.104). Catalysed by caffeoyl-CoA O-methyltransferase: 106353993, 106357144, 106359564, 106361053, 106361078, 106361880, 106381122, 106381124, 106381125, 106390077, 106390078, 106392316, 106392328, 106401934, 106402264, 106404607, 106414501, 106414755, 106436705, 106441142, 106444299, 111199791, 111214450.
11) Feruloyl-CoA <=> Coniferyl aldehyde. Coniferyl aldehyde + CoA + NADP+ <=> Feruloyl-CoA + NADPH + H+ (R02193, EC 1.2.1.44). Catalysed by cinnamoyl-CoA reductase: 106346798, 106354822, 106367088, 106381558, 106396237, 106414831, 106429710, 106430708.
12) Coniferyl aldehyde <=> Coniferyl alcohol. Coniferyl alcohol + NADP+ <=> Coniferyl aldehyde + NADPH + H+ (R02593, EC 1.1.1.195). Catalysed by cinnamyl-alcohol dehydrogenase: 106349511, 106357035, 106365960, 106377215, 106388897, 106393959, 106394935, 106400136, 106406352, 106406358, 106410867, 106412280, 106428381, 106439604, 106441131, 111204707, 111208207, 111213950; cinnamyl-alcohol dehydrogenase: 106349201, 106367240, 106396240, 106407151, 106422030, 106447215, 106447292, 125576459, 125600619, 125609340.
13) From the product of step 11: Coniferyl aldehyde <=> 5-Hydroxyconiferaldehyde. Coniferyl aldehyde + NADPH + H+ + Oxygen <=> 5-Hydroxyconiferaldehyde + NADP+ + H2O (R06572, EC 1.14.13.-). Catalysed by ferulate-5-hydroxylase: 106349492, 106350027, 106369989, 106408604, 106410739, 106448204, 106451620, 111207882.
14) 5-Hydroxyconiferaldehyde <=> Sinapoyl aldehyde. 5-Hydroxyconiferaldehyde + S-Adenosyl-L-methionine <=> Sinapoyl aldehyde + S-Adenosyl-L-homocysteine (R06576, EC 2.1.1.68). Catalysed by caffeic acid 3-O-methyltransferase / acetylserotonin O-methyltransferase / flavone 3'-O-methyltransferase: 106356003, 106373206, 106374490, 106383910, 106385406, 106392944, 106409594, 106418605, 106432400, 106434499, 106434512, 106437132, 106437143, 106437536, 106444684, 111205367.
15) Sinapoyl aldehyde <=> Sinapyl alcohol. Sinapyl alcohol + NADP+ <=> Sinapoyl aldehyde + NADPH + H+ (R03918, EC 1.1.1.195). Catalysed by cinnamyl-alcohol dehydrogenase: 106349511, 106357035, 106365960, 106377215, 106388897, 106393959, 106394935, 106400136, 106406352, 106406358, 106410867, 106412280, 106428381, 106439604, 106441131, 111204707, 111208207, 111213950; cinnamyl-alcohol dehydrogenase: 106349201, 106367240, 106396240, 106407151, 106422030, 106447215, 106447292, 125576459, 125600619, 125609340.

Reaction sequence 8
1) Acetyl-CoA + Oxaloacetate <=> Citrate. Citrate + CoA <=> Acetyl-CoA + H2O + Oxaloacetate (R00351, EC 2.3.3.1). Catalysed by citrate synthase: 106347970, 106353174, 106361772, 106363599, 106368296, 106368297, 106368298, 106368301, 106377405, 106388350, 106391802, 106396466, 106396467, 106413977, 106428251, 106429286, 106438218, 106447819, 106449102, 111202035, 111215193.
2) Citrate <=> Isocitrate. Citrate <=> cis-Aconitate + H2O (R01325, EC 4.2.1.3). Catalysed by aconitate hydratase: 106347211, 106349751, 106351933, 106361295, 106389431, 106402980, 106405661, 106414482, 106426747, 106429506, 106439784, 106442404, 125583762. Then: Isocitrate <=> cis-Aconitate + H2O (R01900, EC 4.2.1.3). Catalysed by aconitate hydratase: 106347211, 106349751, 106351933, 106361295, 106389431, 106402980, 106405661, 106414482, 106426747, 106429506, 106439784, 106442404, 125583762. Alternatively: Citrate <=> Isocitrate (R01324, EC 4.2.1.3). Catalysed by aconitate hydratase: 106347211, 106349751, 106351933, 106361295, 106389431, 106402980, 106405661, 106414482, 106426747, 106429506, 106439784, 106442404, 125583762.
3) Isocitrate <=> 2-Oxoglutarate. Isocitrate + NADP+ <=> Oxalosuccinate + NADPH + H+ (R01899, EC 1.1.1.42). Catalysed by isocitrate dehydrogenase: 106353193, 106381331, 106389205, 106402382, 106418263, 106423217, 106426273, 106431667, 106441215, 111199290. Then: Oxalosuccinate <=> 2-Oxoglutarate + CO2 (R00268, EC 1.1.1.42). Catalysed by isocitrate dehydrogenase: 106353193, 106381331, 106389205, 106402382, 106418263, 106423217, 106426273, 106431667, 106441215, 111199290. Alternatively: Isocitrate + NADP+ <=> 2-Oxoglutarate + CO2 + NADPH + H+ (R00267, EC 1.1.1.42). Catalysed by isocitrate dehydrogenase: 106353193, 106381331, 106389205, 106402382, 106418263, 106423217, 106426273, 106431667, 106441215, 111199290. Alternatively: Isocitrate + NAD+ <=> 2-Oxoglutarate + CO2 + NADH + H+ (R00709, EC 1.1.1.41). Catalysed by isocitrate dehydrogenase (NAD+): 106345587, 106359864, 106359866, 106360587, 106368877, 106372629, 106375262, 106403500, 106421820, 106424069, 106425323, 106428724, 106428755, 106434637, 106436022, 106436612, 106453699, 111204201, 111206598, 125583761.
4) 2-Oxoglutarate + Enzyme N6-(lipoyl)lysine => [Dihydrolipoyllysine-residue succinyltransferase] S-succinyldihydrolipoyllysine. 2-Oxoglutarate + Thiamin diphosphate <=> 3-Carboxy-1-hydroxypropyl-ThPP + CO2 (R00621, EC 1.2.4.2). Catalysed by 2-oxoglutarate dehydrogenase E1 component: 106348097, 106348184, 106352893, 106366683, 106425222, 125588881. Then: 3-Carboxy-1-hydroxypropyl-ThPP + Enzyme N6-(lipoyl)lysine <=> [Dihydrolipoyllysine-residue succinyltransferase] S-succinyldihydrolipoyllysine + Thiamin diphosphate (R03316, EC 1.2.4.2). Catalysed by 2-oxoglutarate dehydrogenase E1 component: 106348097, 106348184, 106352893, 106366683, 106425222, 125588881. Alternatively: 2-Oxoglutarate + Enzyme N6-(lipoyl)lysine <=> [Dihydrolipoyllysine-residue succinyltransferase] S-succinyldihydrolipoyllysine + CO2 (R01700, EC 1.2.4.2). Catalysed by 2-oxoglutarate dehydrogenase E1 component: 106348097, 106348184, 106352893, 106366683, 106425222, 125588881.
5) [Dihydrolipoyllysine-residue succinyltransferase] S-succinyldihydrolipoyllysine => Succinyl-CoA + Enzyme N6-(dihydrolipoyl)lysine. Succinyl-CoA + Enzyme N6-(dihydrolipoyl)lysine <=> CoA + [Dihydrolipoyllysine-residue succinyltransferase] S-succinyldihydrolipoyllysine (R02570, EC 2.3.1.61). Catalysed by 2-oxoglutarate dehydrogenase E2 component (dihydrolipoamide succinyltransferase): 106345997, 106347319, 106350074, 106353595, 106362170, 106371324, 106390036, 106411033, 106413867, 106420815, 106421000, 111201421, 111211582.
6) Enzyme N6-(dihydrolipoyl)lysine <=> Enzyme N6-(lipoyl)lysine. Enzyme N6-(dihydrolipoyl)lysine + NAD+ <=> Enzyme N6-(lipoyl)lysine + NADH + H+ (R07618, EC 1.8.1.4). Catalysed by dihydrolipoyl dehydrogenase: 106346399, 106358154, 106406428, 106418392, 106439448, 106446625, 106452089, 111207106, 111213442, 125574820, 125574907.
7) Succinyl-CoA <=> Succinate. GTP + Succinate + CoA <=> GDP + Orthophosphate + Succinyl-CoA (R00432, EC 6.2.1.4). Catalysed by succinyl-CoA synthetase alpha subunit: 106380527, 106384976, 106396384, 106405818, 106419257, 106439890, 111204255, 125579085, 125581381, 125589690; succinyl-CoA synthetase beta subunit: 106357563, 106380702, 106390257, 106450624. Alternatively: ITP + Succinate + CoA <=> IDP + Orthophosphate + Succinyl-CoA (R00727, EC 6.2.1.4). Catalysed by succinyl-CoA synthetase alpha subunit: 106380527, 106384976, 106396384, 106405818, 106419257, 106439890, 111204255, 125579085, 125581381, 125589690; succinyl-CoA synthetase beta subunit: 106357563, 106380702, 106390257, 106450624.
8) Succinate <=> Fumarate. Quinone + Succinate <=> Hydroquinone + Fumarate (R02164, EC 1.3.5.1). Catalysed by succinate dehydrogenase (ubiquinone) flavoprotein subunit: 106351949, 106358341, 106366291, 106382939, 106386307, 106390363, 106393544, 111203424, 111211824, 125575052; succinate dehydrogenase (ubiquinone) iron-sulfur subunit: 106349257, 106356668, 106375496, 106375497, 106380172, 106393252, 106399446, 106401863, 106428670, 106428844, 111198745, 111213968, 125597776; succinate dehydrogenase (ubiquinone) cytochrome b560 subunit: 106419495, 106440390; succinate dehydrogenase (ubiquinone) subunit 4: 106415722, 106438284, 106438303, 106450504, 111215535.
9) Fumarate <=> (S)-Malate. (S)-Malate <=> Fumarate + H2O (R01082, EC 4.2.1.2). Catalysed by fumarate hydratase, class II: 106381166, 106394343, 106394354, 106394362, 106422439, 106423803, 106450437.
10) (S)-Malate <=> Oxaloacetate. (S)-Malate + NAD+ <=> Oxaloacetate + NADH + H+ (R00342, EC 1.1.1.37). Catalysed by malate dehydrogenase: 106366626, 106366627, 106371017, 106371018, 106371475, 106399170, 106424310, 106432835, 111200414; malate dehydrogenase: 106345918, 106360426, 106368823, 106375313, 106382950, 106385336, 106392118, 106395698, 106411165, 106419426, 106435055, 106436431, 106440395, 106446447, 106448011, 106451158, 106451462, 106451463, 106451596, 111198961, 125597624.

Reaction sequence 9
1) Phytyl diphosphate + Homogentisate <=> 2-Methyl-6-phytylquinol. Phytyl diphosphate + Homogentisate <=> 2-Methyl-6-phytylquinol + Diphosphate + CO2 (R07500, EC 2.5.1.115). Catalysed by homogentisate phytyltransferase / homogentisate geranylgeranyltransferase: 106357630, 106435342.
2) 2-Methyl-6-phytylquinol <=> 2,3-Dimethyl-5-phytylquinol. 2-Methyl-6-phytylquinol + S-Adenosyl-L-methionine <=> 2,3-Dimethyl-5-phytylquinol + S-Adenosyl-L-homocysteine (R07501, EC 2.1.1.295). Catalysed by MPBQ/MSBQ methyltransferase: 106353332, 106410579.
3) 2,3-Dimethyl-5-phytylquinol <=> gamma-Tocopherol (R07502, EC 5.5.1.24). Catalysed by tocopherol cyclase: 106423394.
4) gamma-Tocopherol <=> alpha-Tocopherol. S-Adenosyl-L-methionine + gamma-Tocopherol <=> S-Adenosyl-L-homocysteine + alpha-Tocopherol (R07236, EC 2.1.1.95). Catalysed by tocopherol O-methyltransferase: 106388189, 106390439, 106406285, 125574762, 125604823.
5) From the product of step 1: 2-Methyl-6-phytylquinol <=> delta-Tocopherol (R07503, EC 5.5.1.24). Catalysed by tocopherol cyclase: 106423394.
6) delta-Tocopherol <=> beta-Tocopherol. delta-Tocopherol + S-Adenosyl-L-methionine <=> beta-Tocopherol + S-Adenosyl-L-homocysteine (R07504, EC 2.1.1.95). Catalysed by tocopherol O-methyltransferase: 106388189, 106390439, 106406285, 125574762, 125604823.
7) From the substrate of step 1: Geranylgeranyl diphosphate + Homogentisate <=> 6-Geranylgeranyl-2-methylbenzene-1,4-diol. Geranylgeranyl diphosphate + Homogentisate <=> Diphosphate + 6-Geranylgeranyl-2-methylbenzene-1,4-diol + CO2 (R10708, EC 2.5.1.116). Catalysed by homogentisate phytyltransferase / homogentisate geranylgeranyltransferase: 106357630, 106435342.
8) 6-Geranylgeranyl-2-methylbenzene-1,4-diol <=> 6-Geranylgeranyl-2,3-dimethylbenzene-1,4-diol. S-Adenosyl-L-methionine + 6-Geranylgeranyl-2-methylbenzene-1,4-diol <=> S-Adenosyl-L-homocysteine + 6-Geranylgeranyl-2,3-dimethylbenzene-1,4-diol (R10710, EC 2.1.1.295). Catalysed by MPBQ/MSBQ methyltransferase: 106353332, 106410579.
9) 6-Geranylgeranyl-2,3-dimethylbenzene-1,4-diol <=> gamma-Tocotrienol. gamma-Tocotrienol <=> 6-Geranylgeranyl-2,3-dimethylbenzene-1,4-diol (R10624, EC 5.5.1.24). Catalysed by tocopherol cyclase: 106423394.
10) gamma-Tocotrienol <=> alpha-Tocotrienol. S-Adenosyl-L-methionine + gamma-Tocotrienol <=> S-Adenosyl-L-homocysteine + alpha-Tocotrienol (R10491, EC 2.1.1.95). Catalysed by tocopherol O-methyltransferase: 106388189, 106390439, 106406285, 125574762, 125604823.
11) From the product of step 7: 6-Geranylgeranyl-2-methylbenzene-1,4-diol <=> delta-Tocotrienol. delta-Tocotrienol <=> 6-Geranylgeranyl-2-methylbenzene-1,4-diol (R10623, EC 5.5.1.24). Catalysed by tocopherol cyclase: 106423394.
12) delta-Tocotrienol <=> beta-Tocotrienol. S-Adenosyl-L-methionine + delta-Tocotrienol <=> S-Adenosyl-L-homocysteine + beta-Tocotrienol (R10492, EC 2.1.1.95). Catalysed by tocopherol O-methyltransferase: 106388189, 106390439, 106406285, 125574762, 125604823.

Reaction sequence 10 (genes listed for only part of it)
1) GTP <=> Formamidopyrimidine nucleoside triphosphate. GTP + H2O <=> Formamidopyrimidine nucleoside triphosphate (R00428, EC 3.5.4.16). Catalysed by GTP cyclohydrolase IA: 106379891, 106389709, 106407075, 106425127, 106452958, 125601818.
2) Formamidopyrimidine nucleoside triphosphate <=> 2,5-Diaminopyrimidine nucleoside triphosphate. Formamidopyrimidine nucleoside triphosphate + H2O <=> 2,5-Diaminopyrimidine nucleoside triphosphate + Formate (R05046, EC 3.5.4.16). Catalysed by GTP cyclohydrolase IA: 106379891, 106389709, 106407075, 106425127, 106452958, 125601818.
3) 2,5-Diaminopyrimidine nucleoside triphosphate <=> 2,5-Diamino-6-(5'-triphosphoryl-3',4'-trihydroxy-2'-oxopentyl)-amino-4-oxopyrimidine (R05048, EC 3.5.4.16). Catalysed by GTP cyclohydrolase IA: 106379891, 106389709, 106407075, 106425127, 106452958, 125601818.
4) 2,5-Diamino-6-(5'-triphosphoryl-3',4'-trihydroxy-2'-oxopentyl)-amino-4-oxopyrimidine <=> 7,8-Dihydroneopterin 3'-triphosphate. 7,8-Dihydroneopterin 3'-triphosphate + H2O <=> 2,5-Diamino-6-(5'-triphosphoryl-3',4'-trihydroxy-2'-oxopentyl)-amino-4-oxopyrimidine (R04639, EC 3.5.4.16). Catalysed by GTP cyclohydrolase IA: 106379891, 106389709, 106407075, 106425127, 106452958, 125601818.
5) 7,8-Dihydroneopterin 3'-triphosphate <=> Dihydroneopterin phosphate. Reaction R04638. No gene is listed for this step.
6) Dihydroneopterin phosphate <=> 7,8-Dihydroneopterin. Reaction R04621. No gene is listed for this step.
* Alternative to steps 5-6: 7,8-Dihydroneopterin 3'-triphosphate <=> 7,8-Dihydroneopterin. 7,8-Dihydroneopterin 3'-triphosphate + 3 H2O <=> 7,8-Dihydroneopterin + 3 Orthophosphate (R04620, EC 3.1.3.1). Catalysed by alkaline phosphatase D: 106431605, 111200949.
7) 7,8-Dihydroneopterin <=> 6-(Hydroxymethyl)-7,8-dihydropterin. 7,8-Dihydroneopterin <=> Glycolaldehyde + 6-(Hydroxymethyl)-7,8-dihydropterin (R03504, EC 4.1.2.25). Catalysed by 7,8-dihydroneopterin aldolase/epimerase/oxygenase: 106345503, 106351230, 106411792, 106411793, 106450405, 111213704.
8) 6-(Hydroxymethyl)-7,8-dihydropterin <=> 6-Hydroxymethyl-7,8-dihydropterin diphosphate. ATP + 6-(Hydroxymethyl)-7,8-dihydropterin <=> AMP + 6-Hydroxymethyl-7,8-dihydropterin diphosphate (R03503, EC 2.7.6.3). Catalysed by 2-amino-4-hydroxy-6-hydroxymethyldihydropteridine diphosphokinase / dihydropteroate synthase: 106390086, 106450794.
9) From the product of step 7: 6-(Hydroxymethyl)-7,8-dihydropterin <=> Dihydropteroate. 6-(Hydroxymethyl)-7,8-dihydropterin + 4-Aminobenzoate <=> Dihydropteroate + H2O (R03066, EC 2.5.1.15). Catalysed by 2-amino-4-hydroxy-6-hydroxymethyldihydropteridine diphosphokinase / dihydropteroate synthase: 106390086, 106450794.
10) From the product of step 8: 6-Hydroxymethyl-7,8-dihydropterin diphosphate <=> Dihydropteroate. 6-Hydroxymethyl-7,8-dihydropterin diphosphate + 4-Aminobenzoate <=> Diphosphate + Dihydropteroate (R03067, EC 2.5.1.15). Catalysed by 2-amino-4-hydroxy-6-hydroxymethyldihydropteridine diphosphokinase / dihydropteroate synthase: 106390086, 106450794.
11) Dihydropteroate <=> Dihydrofolate. ATP + Dihydropteroate + L-Glutamate <=> ADP + Orthophosphate + Dihydrofolate (R02237, EC 6.3.2.12, 6.3.2.17). Catalysed by folylpolyglutamate synthase: 106346189, 106360786, 106380836, 106385631, 106415223, 106419503, 106422630, 106432170, 111213562; dihydrofolate synthase: 106397139, 106410800.
12) Dihydrofolate <=> Tetrahydrofolate. Tetrahydrofolate + NAD+ <=> Dihydrofolate + NADH + H+ (R00936, EC 1.5.1.3). Catalysed by dihydrofolate reductase: 106384507; dihydrofolate reductase / thymidylate synthase: 106384507, 106354095, 106393759, 106406829, 106428737, 106442422, 125575152. Alternatively: Tetrahydrofolate + NADP+ <=> Dihydrofolate + NADPH + H+ (R00939, EC 1.5.1.3). Catalysed by dihydrofolate reductase: 106384507; dihydrofolate reductase / thymidylate synthase: 106384507, 106354095, 106393759, 106406829, 106428737, 106442422, 125575152.

Reaction sequence 11
1) beta-D-Glucose 6-phosphate <=> D-Glucono-1,5-lactone 6-phosphate. beta-D-Glucose 6-phosphate + NADP+ <=> D-Glucono-1,5-lactone 6-phosphate + NADPH + H+ (R02736, EC 1.1.1.363, 1.1.1.49). Catalysed by glucose-6-phosphate 1-dehydrogenase: 106349263, 106352408, 106352699, 106358081, 106360128, 106361746, 106362357, 106372323, 106372390, 106372391, 106390507, 106406398, 106412022, 106418922, 106425432, 106428804, 106431940, 106454375, 106454755, 111199708, 111199782, 111207629. Alternatively: beta-D-Glucose 6-phosphate + NAD+ <=> D-Glucono-1,5-lactone 6-phosphate + NADH + H+ (R10907, EC 1.1.1.363). Catalysed by glucose-6-phosphate 1-dehydrogenase: 106349263, 106352408, 106352699, 106358081, 106360128, 106361746, 106362357, 106372323, 106372390, 106372391, 106390507, 106406398, 106412022, 106418922, 106425432, 106428804, 106431940, 106454375, 106454755, 111199708, 111199782, 111207629.
2) D-Glucono-1,5-lactone 6-phosphate <=> 6-Phospho-D-gluconate. D-Glucono-1,5-lactone 6-phosphate + H2O <=> 6-Phospho-D-gluconate (R02035, EC 3.1.1.31). Catalysed by 6-phosphogluconolactonase: 106346554, 106348257, 106348258, 106351995, 106351996, 106351998, 106356629, 106366012, 106411622, 106412106, 106414302, 106414342, 106414711, 106414748, 106414758, 106415823, 106424009, 106428394, 106434771, 111198968, 111211302.

Name of this pathway: Metabolic pathways - Brassica napus (rape)
KEGG pathway bna01100
